Fructose and mannose metabolism - Microcystis sp. BLCC-F210
KEGG pathway mibl00051
Organism: Microcystis sp. BLCC-F210 (Prokaryotes > Bacteria > Cyanobacteriota > Microcystis)
The steps and any description are KEGG's general ones. This genome's genes are matched to them by orthology.
Only part of this genome's gene assignments is listed here.
Class: Metabolism > Carbohydrate metabolism

Reactions
- D-Fructose 6-phosphate => D-Fructose 1,6-bisphosphate. ATP + D-Fructose 6-phosphate <=> ADP + D-Fructose 1,6-bisphosphate (R00756, EC 2.7.1.11). Catalysed by ATP-dependent phosphofructokinase / diphosphate-dependent phosphofructokinase: ACE3JL_03155.
- D-Fructose 1,6-bisphosphate => D-Fructose 6-phosphate. D-Fructose 1,6-bisphosphate + H2O <=> D-Fructose 6-phosphate + Orthophosphate (R00762, EC 3.1.3.11). Catalysed by fructose-1,6-bisphosphatase I: fbp (ACE3JL_04205); fructose-1,6-bisphosphatase II / sedoheptulose-1,7-bisphosphatase: glpX (ACE3JL_14290).
- D-Fructose 6-phosphate <=> D-Fructose 1,6-bisphosphate. Diphosphate + D-Fructose 6-phosphate <=> Orthophosphate + D-Fructose 1,6-bisphosphate (R00764, EC 2.7.1.90). Catalysed by ATP-dependent phosphofructokinase / diphosphate-dependent phosphofructokinase: ACE3JL_03155.
- D-Fructose 1,6-bisphosphate <=> D-Glyceraldehyde 3-phosphate. D-Fructose 1,6-bisphosphate <=> Glycerone phosphate + D-Glyceraldehyde 3-phosphate (R01068, EC 4.1.2.13). Catalysed by fructose-bisphosphate aldolase, class II: fba (ACE3JL_14060).
- D-Glyceraldehyde 3-phosphate <=> Glycerone phosphate (R01015, EC 5.3.1.1). Catalysed by triosephosphate isomerase (TIM): tpiA (ACE3JL_01360).
- D-Fructose 1-phosphate <=> Glycerone phosphate + D-Glyceraldehyde (R02568, EC 4.1.2.13). Catalysed by fructose-bisphosphate aldolase, class II: fba.
